One subsystem of BiGGr 562_50519, a genome-scale metabolic model of Escherichia coli (genome 562.50519): 3 reactions and 2 genes.
The model file names no subsystems; reactions are grouped by the subsystem or pathway that their identifiers have in BiGG, VMH, KEGG or MetaCyc, so a group may be only a fragment of its pathway.

1. guanylate cyclase, EC 4.6.1.1, 4.6.1.2
   GTP(4-) → 3',5'-cyclic GMP(1-) + diphosphate(3-)  (cytosol)

2. guanosine-5'-triphosphate,3'-diphosphate diphosphatase, EC 3.6.1.11, 3.6.1.40
   guanosine 3'-diphosphate 5'-triphosphate(7-) + H2O → hydron + phosphate + guanosine 3',5'-bis(diphosphate)(6-)  (cytosol)
   Genes: KHEOGINC_01154

3. guanine deaminase, EC 3.5.4.3
   guanine + H2O + hydron → ammonium + 7H-xanthine  (cytosol)
   Genes: KHEOGINC_02215

Genes: KHEOGINC_02215, KHEOGINC_01154

Subsystem: Purine metabolism